One subsystem of KBase model GCF_000013885.1, a genome-scale metabolic model of Nitrobacter hamburgensis X14: 5 reactions and 6 genes.
The model file names no subsystems; reactions are grouped by the subsystem or pathway that their identifiers have in BiGG, VMH, KEGG or MetaCyc, so a group may be only a fragment of its pathway.

reaction | equation | compartment | EC | gene rule | PMID
3-Oxopropanoate:NAD+ oxidoreductase (decarboxylating, CoA-acetylating) | NAD + CoA + 3-Oxopropanoate ⇌ NADH + CO2 + Acetyl-CoA | cytosol | 1.2.1.18, 1.2.1.27 | NHAM_RS13090 | -
L-Alanine:3-oxopropanoate aminotransferase | L-Alanine + 3-Oxopropanoate ⇌ Pyruvate + beta-Alanine | cytosol | 2.6.1.18 | NHAM_RS16190 | -
3-aminopropanal:NAD+ oxidoreductase | NADH + 2 H+ + beta-Alanine ⇌ H2O + NAD + 3-Aminopropanal | cytosol | 1.2.1.-, 1.2.1.19, 1.2.1.3 | NHAM_RS09430 | -
(R)-Pantoate:beta-alanine ligase (AMP-forming) | ATP + beta-Alanine + Pantoate → PPi + AMP + 2 H+ + PAN | cytosol | 6.3.2.1 | NHAM_RS12370 | -
3-Hydroxypropionyl-CoA hydro-lyase | 3-Hydroxypropanoyl-CoA ⇌ H2O + Acrylyl-CoA | cytosol | 4.2.1.116, 4.2.1.17 | NHAM_RS04040 and NHAM_RS05540 | -

Genes: NHAM_RS13090, NHAM_RS16190, NHAM_RS04040, NHAM_RS05540, NHAM_RS09430, NHAM_RS12370

Subsystem: beta-Alanine metabolism